SRR22360825_bin.2 (ParkinsonLab/Chicken_microbiome): pentose phosphate pathway (partial)
Organism: an organism or community that the file does not name
11 reactions and 2 genes.

1. D-Ribulose-5-phosphate 3-epimerase (rxn01116_c0), EC 5.1.3.1
   D-Ribulose5-phosphate <=> D-Xylulose5-phosphate  (cytosol)
   Genes: k141_131506_2140_1490

2. D-Fructose 6-phosphate:D-glyceraldehyde-3-phosphate glycolaldehyde transferase (rxn00785_c0), EC 2.2.1.1
   D-fructose-6-phosphate + Glyceraldehyde3-phosphate <=> D-Xylulose5-phosphate + D-Erythrose4-phosphate  (cytosol)
   Genes: k141_106319_5_1591

3. Sedoheptulose-7-phosphate:D-glyceraldehyde-3-phosphate glycolaldehyde transferase (rxn01200_c0), EC 2.2.1.1
   Glyceraldehyde3-phosphate + Sedoheptulose7-phosphate <=> ribose-5-phosphate + D-Xylulose5-phosphate  (cytosol)
   Genes: k141_106319_5_1591

4. sedoheptulose-7-phosphate:D-glyceraldehyde-3-phosphate glycolaldehydetransferase (rxn04443_c0), EC 2.2.1.1
   ribose-5-phosphate + Aminofructose 6-phosphate <=> Sedoheptulose7-phosphate + Iminoerythrose 4-phosphate  (cytosol)
   Genes: k141_106319_5_1591

5. D-Sedoheptulose-7-phosphate:thiamin diphosphate glycolaldehydetransferase (rxn04678_c0), EC 2.2.1.1
   Sedoheptulose7-phosphate + TPP <=> ribose-5-phosphate + 2-(1,2-Dihydroxyethyl)-TPP  (cytosol)
   Genes: k141_106319_5_1591

6. D-xylulose-5-phosphate:thiamin diphosphate glycolaldehydetransferase (rxn04676_c0), EC 2.2.1.1
   D-Xylulose5-phosphate + TPP <=> Glyceraldehyde3-phosphate + 2-(1,2-Dihydroxyethyl)-TPP  (cytosol)
   Genes: k141_106319_5_1591

7. Sedoheptulose-7-phosphate:D-glyceraldehyde-3-phosphate glycolaldehyde transferase (rxn15228_c0), EC 2.2.1.1
   Glyceraldehyde3-phosphate + Sedoheptulose7-phosphate <=> D-Xylulose5-phosphate + alpha-D-Ribose 5-phosphate  (cytosol)
   Genes: k141_106319_5_1591

8. beta-D-Fructose 6-phosphate:D-glyceraldehyde-3-phosphate glycolaldehyde transferase (rxn15271_c0), EC 2.2.1.1
   Glyceraldehyde3-phosphate + 6-O-phosphonato-beta-D-fructofuranose <=> D-Xylulose5-phosphate + D-Erythrose4-phosphate  (cytosol)
   Genes: k141_106319_5_1591

9. sedoheptulose-7-phosphate:D-glyceraldehyde-3-phosphate glycolaldehydetransferase (rxn15630_c0), EC 2.2.1.1
   Aminofructose 6-phosphate + alpha-D-Ribose 5-phosphate <=> Sedoheptulose7-phosphate + Iminoerythrose 4-phosphate  (cytosol)
   Genes: k141_106319_5_1591

10. D-Sedoheptulose-7-phosphate:thiamin diphosphate glycolaldehydetransferase (rxn15640_c0), EC 2.2.1.1
   Sedoheptulose7-phosphate + TPP <=> 2-(1,2-Dihydroxyethyl)-TPP + alpha-D-Ribose 5-phosphate  (cytosol)
   Genes: k141_106319_5_1591

11. Ribulose Phosphate 3 Epimerase (rxn33862_c0), EC 5.1.3.1
   L-ribulose-5-phosphate <=> L-Xylulose 5-phosphate  (cytosol)
   Genes: k141_131506_2140_1490